m-cresol degradation in Megasphaera sp. MJR8396C
Subsystem of 2775506928_genes (wtscott31/megasphaera-mjr8396c-gem), a genome-scale metabolic model of Megasphaera sp. MJR8396C. It holds 8 reactions and 3 genes.

1. 4-Hydroxybenzaldehyde:NADP+ oxidoreductase (rxn00958_c0), EC 1.2.1.96
   H2O + NADP + p-Hydroxybenzaldehyde <-> 2 H+ + NADPH + 4-Hydroxybenzoate  (cytosol)
   Genes: 2776383028 or 2776383276

2. Phenylethylalcohol:NAD+ oxidoreductase (rxn01902_c0), EC 1.1.1.1
   NAD + 2-phenylethanol <-> H+ + NADH + alpha-Tolualdehyde  (cytosol)
   Genes: 2776383206

3. 4-Hydroxyphenylethanol:NAD+ oxidoreductase (rxn02996_c0), EC 1.1.1.1
   NAD + Tyrosol <-> H+ + NADH + 4-Hydroxyphenylacetaldehyde  (cytosol)
   Genes: 2776383206

4. p-Methylbenzaldehyde:NADP+ oxidoreductase (rxn03601_c0), EC 1.2.1.28
   H2O + NADP + p-Tolualdehyde <-> 2 H+ + NADPH + Toluate  (cytosol)

5. Benzaldehyde dehydrogenase (rxn12782_c0), EC 1.2.1.28
   H2O + NAD + p-Tolualdehyde <-> 2 H+ + NADH + Toluate  (cytosol)

6. rxn03934 (rxn03934_c0), EC 1.2.1.28
   H2O + NADP + o-Tolualdehyde <-> 2 H+ + NADPH + o-Toluate  (cytosol)

7. rxn03935 (rxn03935_c0), EC 1.2.1.28
   H2O + NADP + m-Tolualdehyde <-> 2 H+ + NADPH + m-toluate  (cytosol)

8. Benzaldehyde dehydrogenase (rxn12781_c0), EC 1.2.1.28
   H2O + NAD + m-Tolualdehyde <-> 2 H+ + NADH + m-toluate  (cytosol)

Genes: 2776383028, 2776383276, 2776383206